Pathway: Degradation of aromatic compounds - Xanthomonas translucens pv. undulosa
KEGG pathway xtn01220
Organism: Xanthomonas translucens pv. undulosa (Prokaryotes > Bacteria > other Gammaproteobacteria > Xanthomonas)
Projected from a reference pathway through KEGG orthologs, so not all of it need apply to this organism.
Class: Pathway map

Microorganisms are known to be capable of degrading diverse chemical substances including man-made chemicals in the environment that are mostly aromatic compounds. This diagram illustrates combination patterns of reaction modules for biodegradation of aromatic compounds, consisting of three main types of ring dihydroxylation modules, followed by meta- or ortho-cleavage modules, together with an optional preprocessing module for converting methyl group to carboxyl group on the aromatic ring.

Reactions
2-Hydroxy-2,4-pentadienoate => 4-Hydroxy-2-oxopentanoate. 2-Hydroxy-2,4-pentadienoate + H2O <=> 4-Hydroxy-2-oxopentanoate (R02601, EC 4.2.1.80). Catalysed by 2-keto-4-pentenoate hydratase: FD63_00310.
trans-Cinnamate => cis-3-(3-Carboxyethenyl)-3,5-cyclohexadiene-1,2-diol. trans-Cinnamate + Oxygen + NADH + H+ <=> cis-3-(3-Carboxyethenyl)-3,5-cyclohexadiene-1,2-diol + NAD+ (R06783, EC 1.14.12.19). Catalysed by 3-phenylpropionate/trans-cinnamate dioxygenase ferredoxin component: FD63_12980.
2-Oxo-2,3-dihydrofuran-5-acetate => 3-Oxoadipate. 2-Oxo-2,3-dihydrofuran-5-acetate + H2O <=> 3-Oxoadipate (R02991, EC 3.1.1.24). Catalysed by 3-oxoadipate enol-lactonase: FD63_01285.
2-Carboxy-2,5-dihydro-5-oxofuran-2-acetate => 2-Oxo-2,3-dihydrofuran-5-acetate. 2-Carboxy-2,5-dihydro-5-oxofuran-2-acetate <=> 2-Oxo-2,3-dihydrofuran-5-acetate + CO2 (R03470, EC 4.1.1.44). Catalysed by 4-carboxymuconolactone decarboxylase: FD63_01825.
epsilon-Caprolactone => 6-Hydroxyhexanoic acid. epsilon-Caprolactone + H2O <=> 6-Hydroxyhexanoic acid (R03751, EC 3.1.1.17). Catalysed by gluconolactonase: FD63_19390.
Phenylpropanoate => cis-3-(Carboxy-ethyl)-3,5-cyclo-hexadiene-1,2-diol. Phenylpropanoate + Oxygen + NADH + H+ <=> cis-3-(Carboxy-ethyl)-3,5-cyclo-hexadiene-1,2-diol + NAD+ (R06782, EC 1.14.12.19). Catalysed by 3-phenylpropionate/trans-cinnamate dioxygenase ferredoxin component: FD63_12980.
1-Hydroxymethylnaphthalene => 1-Naphthaldehyde. 1-Hydroxymethylnaphthalene + NAD+ <=> 1-Naphthaldehyde + NADH + H+ (R06917, EC 1.1.1.1). Catalysed by alcohol dehydrogenase: FD63_12545; S-(hydroxymethyl)glutathione dehydrogenase / alcohol dehydrogenase: FD63_15640; alcohol dehydrogenase, propanol-preferring: FD63_00130, FD63_12545.
(2-Naphthyl)methanol => 2-Naphthaldehyde. (2-Naphthyl)methanol + NAD+ <=> 2-Naphthaldehyde + NADH + H+ (R06927, EC 1.1.1.1). Catalysed by alcohol dehydrogenase: FD63_12545; S-(hydroxymethyl)glutathione dehydrogenase / alcohol dehydrogenase: FD63_15640; alcohol dehydrogenase, propanol-preferring: FD63_00130, FD63_12545.
